A KEGG organism pathway
Organism: Dokdonella koreensis (Prokaryotes > Bacteria > other Gammaproteobacteria > Dokdonella)
Genes are placed on KEGG's reference pathway by orthology. The organism may not use every step.

Reaction sequence 1
Step 1: Sulfate => Adenylyl sulfate. ATP + Sulfate <=> Diphosphate + Adenylyl sulfate (R00529, EC 2.7.7.4). Catalysed by bifunctional enzyme CysN/CysC: I596_3355; sulfate adenylyltransferase subunit 2: I596_3356; sulfate adenylyltransferase: I596_1565.
Step 2: Adenylyl sulfate => 3'-Phosphoadenylyl sulfate. ATP + Adenylyl sulfate <=> ADP + 3'-Phosphoadenylyl sulfate (R00509, EC 2.7.1.25). Catalysed by bifunctional enzyme CysN/CysC: I596_3355.
Step 3: 3'-Phosphoadenylyl sulfate => Sulfite. Thioredoxin + 3'-Phosphoadenylyl sulfate <=> Thioredoxin disulfide + Sulfite + Adenosine 3',5'-bisphosphate (R02021, EC 1.8.4.8). Catalysed by phosphoadenosine phosphosulfate reductase: I596_1566.
Step 4: Sulfite => Hydrogen sulfide. Hydrogen sulfide + 3 NADP+ + 3 H2O <=> Sulfite + 3 NADPH + 3 H+ (R00858, EC 1.8.1.2). Catalysed by sulfite reductase (NADPH) flavoprotein alpha-component: I596_1568, I596_1868; sulfite reductase (NADPH) hemoprotein beta-component: I596_1567.

Further reactions
- Hydrogen sulfide => L-Cysteine. O-Acetyl-L-serine + Hydrogen sulfide <=> L-Cysteine + Acetate (R00897, EC 2.5.1.47). Catalysed by cysteine synthase: I596_1542, I596_1736.

The pathway described above: Sulfur cycle - Dokdonella koreensis
KEGG pathway dko01320
Class: Pathway map

Modules complete in this genome
- Assimilatory sulfate reduction, sulfate => H2S (M00176)
